Degradation of aromatic compounds - Macrococcus psychrotolerans
KEGG pathway mpsh01220
Organism: Macrococcus psychrotolerans (Prokaryotes > Bacteria > Bacilli > Macrococcus)
Genes are placed on KEGG's reference pathway by orthology. The organism may not use every step.
Only part of this genome's gene assignments is listed here.
Class: Pathway map

## Reactions
- Catechol => 2-Hydroxymuconate semialdehyde. Catechol + Oxygen <=> 2-Hydroxymuconate semialdehyde (R00816, EC 1.13.11.2). Catalysed by catechol 2,3-dioxygenase: QA539_09195.
- 2-Hydroxymuconate <=> gamma-Oxalocrotonate (R03966, EC 5.3.2.6). Catalysed by 4-oxalocrotonate tautomerase: QA539_05230.
- 4-Methylcatechol => 2-Hydroxy-5-methyl-cis,cis-muconic semialdehyde. 4-Methylcatechol + Oxygen <=> 2-Hydroxy-5-methyl-cis,cis-muconic semialdehyde (R05295, EC 1.13.11.2). Catalysed by catechol 2,3-dioxygenase: QA539_09195.
- 2-Hydroxy-5-methyl-cis,cis-muconate <=> 2-Oxo-5-methyl-cis-muconate (R05389, EC 5.3.2.6). Catalysed by 4-oxalocrotonate tautomerase: QA539_05230.
- 2,3-Dihydroxytoluene => 2-Hydroxy-6-keto-2,4-heptadienoate. 2,3-Dihydroxytoluene + Oxygen <=> 2-Hydroxy-6-keto-2,4-heptadienoate (R04089, EC 1.13.11.2). Catalysed by catechol 2,3-dioxygenase: QA539_09195.
- 3-Vinylcatechol => 2-Hydroxy-6-oxoocta-2,4,7-trienoate. 3-Vinylcatechol + Oxygen <=> 2-Hydroxy-6-oxoocta-2,4,7-trienoate (R05404, EC 1.13.11.2). Catalysed by catechol 2,3-dioxygenase: QA539_09195.
- 1-Hydroxymethylnaphthalene => 1-Naphthaldehyde. 1-Hydroxymethylnaphthalene + NAD+ <=> 1-Naphthaldehyde + NADH + H+ (R06917, EC 1.1.1.1). Catalysed by S-(hydroxymethyl)glutathione dehydrogenase / alcohol dehydrogenase: QA539_07720.
- (2-Naphthyl)methanol => 2-Naphthaldehyde. (2-Naphthyl)methanol + NAD+ <=> 2-Naphthaldehyde + NADH + H+ (R06927, EC 1.1.1.1). Catalysed by S-(hydroxymethyl)glutathione dehydrogenase / alcohol dehydrogenase: QA539_07720.
